One subsystem of CS_La_W_Cu_mxalafor_bd (mkulyashov/20ZR_CS_GSM_model_mSystems), a genome-scale metabolic model of an organism or community that the file does not name: 6 reactions and 7 genes.
The model file names no subsystems; reactions are grouped by the subsystem or pathway that their identifiers have in BiGG, VMH, KEGG or MetaCyc, so a group may be only a fragment of its pathway.

1. methylenetetrahydrofolate dehydrogenase (nadp), EC 1.5.1.5
   NADP+ + 5,10-methylenetetrahydrofolate => NADPH + 5,10-methenyltetrahydrofolate  (cytosol)
   Genes: MEALZ_1417 or MEALZ_3221

2. methenyltetrahydrofolate cyclohydrolase, EC 1.5.1.15, 3.5.4.9
   H2O + 5,10-methenyltetrahydrofolate => H+ + 10-formyl-tetrahydrofolate  (cytosol)
   Genes: MEALZ_1417 or MEALZ_3491

3. formate-tetrahydrofolate ligase, EC 6.3.4.3
   ADP + phosphate + 10-formyl-tetrahydrofolate => ATP + formate + tetrahydrofolate  (cytosol)
   Genes: MEALZ_3224

4. glycolaldehyde dehydrogenase, EC 1.2.1.21
   H2O + NAD+ + glycolaldehyde => 2 H+ + NADH + glycolate  (cytosol)

5. 2-amino-4-hydroxy-6- hydroxymethyldihydropteridine pyrophosphokinase
   ATP + 6-hydroxymethyl-7,8-dihydropterin => H+ + AMP + 6-hydroxymethyl-dihydropterin diphosphate  (cytosol)
   Genes: MEALZ_0085 or MEALZ_0668

6. methylenetetrahydrofolate reductase (nad(p)h), EC 1.5.1.20
   H+ + NADH + 5,10-methylenetetrahydrofolate => NAD+ + 5-methyl-tetrahydrofolate  (cytosol)
   Genes: MEALZ_0095

Subsystem: Folate Metabolism